One subsystem of Bacillus_sp._bc15_proteins_newids (pranjan77/syncom_tests), a genome-scale metabolic model of Bacillus sp. bc15: 3 reactions and 1 gene.
The model file names no subsystems; reactions are grouped by the subsystem or pathway that their identifiers have in BiGG, VMH, KEGG or MetaCyc, so a group may be only a fragment of its pathway.

- FAD + Glycerol 3-phosphate ⇌ Dihydroxyacetone phosphate + FADH2 in the cytosol. Glycerol-3-phosphate dehydrogenase (FAD) (EC 1.1.5.3, 1.1.99.5), no gene assigned. Rhea 31283, 31284; KEGG R00848; MetaNetX MNXR99875.
- Acetoacetate + Succinyl-CoA ⇌ Acetoacetyl-CoA + Succinate in the cytosol. 3-oxoacid CoA-transferase (Succinyl-CoA: acetoacetate) (EC 2.8.3.5), encoded by Bacillus_sp__bc15_BUA87_RS02580. Rhea 25480, 25481; KEGG R00410; MetaNetX MNXR102148.
- Vinylacetyl-CoA ⇌ Crotonoyl-CoA in the cytosol. Vinylacetyl-CoA Delta-isomerase (EC 5.3.3.3), no gene assigned. Rhea 10572, 10573; KEGG R03031; MetaNetX MNXR105181.

Subsystem: Central Metabolism